Path2Models BMID000000141129: Reactions with no subsystem (part 2 of 4)
Organism: Meiothermus silvanus (strain ATCC 700542 / DSM 9946 / VI-R2)
652 reactions and 436 genes.

reaction | equation | compartment | EC | gene rule | PMID
MNXR61646_i | H2O + DNA ⇌ a double stranded DNA with 5'-terminal phosphate | intracellular | 3.1.21.4, 3.1.21.5 | MetaCyc_GJ9Q_576_MONOMER | -
MNXR59141_i: Deoxynucleoside triphosphate:DNA deoxynucleotidyltransferase | 2'-deoxyribonucleoside triphosphate + DNA ⇌ diphosphate(3-) + DNA | intracellular | 2.7.7.31, 2.7.7.49, 2.7.7.7 | MetaCyc_GJ9Q_661_MONOMER or MetaCyc_GJ9Q_858_MONOMER or MetaCyc_GJ9Q_2565_MONOMER or MetaCyc_GJ9Q_2_MONOMER or MetaCyc_GJ9Q_331_MONOMER or MetaCyc_GJ9Q_398_MONOMER or MetaCyc_GJ9Q_1370_MONOMER or MetaCyc_GJ9Q_2244_MONOMER or MetaCyc_GJ9Q_2265_MONOMER | -
MNXR61647_i | H2O + DNA ⇌ a 5'-phospho terminated DNA + a 3'-hydroxy terminated DNA | intracellular | 3.1.21.7 | MetaCyc_GJ9Q_3081_MONOMER | -
MNXR61938_i | DNA + NAD(+) + (deoxynucleotides)(m) ⇌ AMP + beta-nicotinamide D-ribonucleotide + (deoxynucleotides)(m) | intracellular | 6.5.1.2 | MetaCyc_GJ9Q_2125_MONOMER | -
MNXR36914_i | DNA + 2,6-diamino-5-formamido-4-hydroxypyrimidine ⇌ a DNA containing ring-opened 7-methylguanine + H2O | intracellular | 3.2.2.23 | MetaCyc_GJ9Q_1503_MONOMER | -
MNXR20784_i | H(+) + canavaninosuccinate + diphosphate(3-) + AMP ⇌ O-ureidohomoserine + ATP + L-aspartate(1-) | intracellular | 6.3.4.5 | MetaCyc_GJ9Q_2402_MONOMER | -
MNXR4373_i: diphosphate phosphohydrolase | H(+) + 2 phosphate ⇌ diphosphate(3-) + H2O | intracellular | 3.6.1.1 | MetaCyc_GJ9Q_744_MONOMER | -
MNXR8828_i: GTP:GTP guanylyltransferase | 2 diphosphate(3-) + c-di-GMP(2-) ⇌ 2 GTP | intracellular | 2.7.7.65 | MetaCyc_GJ9Q_3624_MONOMER or MetaCyc_GJ9Q_150_MONOMER or MetaCyc_GJ9Q_353_MONOMER or MetaCyc_GJ9Q_656_MONOMER or MetaCyc_GJ9Q_909_MONOMER or MetaCyc_GJ9Q_1843_MONOMER or MetaCyc_GJ9Q_2405_MONOMER or MetaCyc_GJ9Q_2499_MONOMER or MetaCyc_GJ9Q_3167_MONOMER | -
MNXR20176_i | a biotinylated [BCCP monomer] + diphosphate(3-) + AMP ⇌ a [biotin-carboxyl-carrier protein monomer] + ATP + biotin | intracellular | 6.3.4.15 | MetaCyc_GJ9Q_1140_MONOMER | -
MNXR63196_i | 2 H(+) + diphosphate(3-) + AMP + a [tRNAIle2]-2-lysidine34 ⇌ a [tRNAIle2]-cytidine34 + ATP + L-lysinium(1+) | intracellular | 6.3.4.19 | MetaCyc_GJ9Q_1648_MONOMER | -
MNXR63860_i | H(+) + MoO2-molybdopterin cofactor + GTP ⇌ diphosphate(3-) + Mo(VI)-molybdopterin guanine dinucleotide | intracellular | 2.7.7.77 | MetaCyc_GJ9Q_2748_MONOMER | -
MNXR63945_i | H(+) + diphosphate(3-) + GTP ⇌ H(+) + guanosine 3'-diphosphate 5'-triphosphate + H2O | intracellular | 3.1.7.2 | MetaCyc_GJ9Q_384_MONOMER | -
MNXR63715_i | 4-hydroxybenzoate + all-trans-Heptaprenyl diphosphate ⇌ diphosphate(3-) + 3-heptaprenyl-4-hydroxybenzoate | intracellular | 2.5.1.39 | MetaCyc_GJ9Q_2429_MONOMER | -
MNXR56197_i | H(+) + diphosphate(3-) + 3-decaprenyl-4-hydroxybenzoate ⇌ 4-hydroxybenzoate + all-trans-decaprenyl diphosphate | intracellular | 2.5.1.39 | MetaCyc_GJ9Q_2429_MONOMER | -
MNXR21421_i | 4-hydroxybenzoate + a polyisoprenyl diphosphate ⇌ diphosphate(3-) + a 4-hydroxy-3-polyprenylbenzoate | intracellular | 2.5.1.39 | MetaCyc_GJ9Q_2429_MONOMER | -
MNXR62185_i | H(+) + 1,4-dihydroxy-6-naphthoate + all-trans-Octaprenyl diphosphate ⇌ diphosphate(3-) + CO(2) + 2-demethylmenaquinol-8 | intracellular | 2.5.1.- | - | -
MNXR710_i | H(+) + S-adenosyl-L-homocysteine + menaquinol-8 ⇌ S-adenosyl-L-methionine + 2-demethylmenaquinol-8 | intracellular | 2.1.1.163 | MetaCyc_GJ9Q_650_MONOMER | -
MNXR19339_i | S-adenosyl-L-homocysteine + a protein c-terminal s-farnesyl-l-cysteine methyl ester ⇌ S-adenosyl-L-methionine + a protein c-terminal S-farnesyl-L-cysteine | intracellular | 2.1.1.100 | MetaCyc_GJ9Q_1924_MONOMER | -
MNXR441_i: S-adenosyl-L-methionine:(E)-prop-1-ene-1,2,3-tricarboxylate 2'-O-methyltransferase | trans-aconitate(3-) + S-adenosyl-L-methionine ⇌ S-adenosyl-L-homocysteine + (2E)-3-(methoxycarbonyl)pent-2-enedioate(2-) | intracellular | 2.1.1.144 | MetaCyc_GJ9Q_657_MONOMER | -
MNXR19359_i: R02961 | H(+) + DNA-6-Methyl-Amino-Purines + S-adenosyl-L-homocysteine ⇌ DNA-Adenines + S-adenosyl-L-methionine | intracellular | 2.1.1.72 | MetaCyc_GJ9Q_577_MONOMER | -
MNXR49698_i | S-adenosyl-L-homocysteine + a methylated methyl acceptor ⇌ S-adenosyl-L-methionine + a demethylated methyl acceptor | intracellular | 2.1.1.- | - | -
MNXR37816_i | H(+) + S-adenosyl-L-methionine + cobalt-precorrin-3 ⇌ S-adenosyl-L-homocysteine + cobalt-precorrin-4 | intracellular | 2.1.1.131 | MetaCyc_GJ9Q_3153_MONOMER | -
MNXR24845_i | S-adenosyl-L-homocysteine + N7-methylguanine46 in tRNA ⇌ guanine46 in tRNA + S-adenosyl-L-methionine | intracellular | 2.1.1.33 | MetaCyc_GJ9Q_3223_MONOMER | -
MNXR56999_i | H(+) + a 2'-O-methylguanosine18 in tRNA + S-adenosyl-L-homocysteine ⇌ S-adenosyl-L-methionine + a guanosine18 in tRNA | intracellular | 2.1.1.34 | MetaCyc_GJ9Q_75_MONOMER | -
MNXR6043_i | S-adenosyl-L-homocysteine + precorrin-2(7-) ⇌ S-adenosyl-L-methionine + precorrin-1(8-) | intracellular | 2.1.1.107 | MetaCyc_GJ9Q_168_MONOMER or MetaCyc_GJ9Q_3365_MONOMER | -
MNXR5475_i: S-adenosyl-L-methionine:uroporphyrinogen-III C-methyltransferase | H(+) + S-adenosyl-L-homocysteine + precorrin-1(8-) ⇌ S-adenosyl-L-methionine + uroporphyrinogen III(8-) | intracellular | 2.1.1.107 | MetaCyc_GJ9Q_3365_MONOMER | -
MNXR5286_i | H(+) + 2 S-adenosyl-L-homocysteine + precorrin-2(7-) ⇌ 2 S-adenosyl-L-methionine + uroporphyrinogen III(8-) | intracellular | 2.1.1.107 | MetaCyc_GJ9Q_168_MONOMER or MetaCyc_GJ9Q_3365_MONOMER | -
MNXR24120_i | 2 H(+) + an epoxyqueuosine34 in tRNA + adenine + L-methionine zwitterion ⇌ a 7-aminomethyl-7-deazaguanosine34 in tRNA + S-adenosyl-L-methionine | intracellular | 2.4.99.17 | MetaCyc_GJ9Q_1653_MONOMER | -
MNXR63854_i | 7-ammoniomethyl-7-deazaguanine + a guanine34 in tRNA ⇌ a 7-aminomethyl-7-deazaguanosine34 in tRNA + guanine | intracellular | 2.4.2.29 | MetaCyc_GJ9Q_3045_MONOMER | -
MNXR62085_i | H(+) + queuine + a guanine34 in tRNA ⇌ guanine + queuosine at position 34 of a tRNA | intracellular | 2.4.2.29 | MetaCyc_GJ9Q_3045_MONOMER | -
MNXR49556_i | an epoxyqueuosine34 in tRNA ⇌ queuosine at position 34 of a tRNA | intracellular | - | MetaCyc_GJ9Q_1385_MONOMER | -
MNXR24172_i | H2O + guanosine ⇌ aldehydo-D-ribose + guanine | intracellular | 3.2.2.1 | - | -
MNXR5507_i | H2O + cytidine ⇌ aldehydo-D-ribose + cytosine | intracellular | 3.2.2.- | - | -
MNXR6175_i | H2O + uridine ⇌ uracil + aldehydo-D-ribose | intracellular | 3.2.2.3 | MetaCyc_GJ9Q_29_MONOMER | -
MNXR62121_i | H(+) + H2O + pyrimidine nucleoside ⇌ aldehydo-D-ribose + pyrimidine nucleobase | intracellular | 3.2.2.8 | MetaCyc_GJ9Q_29_MONOMER | -
MNXR24255_i | beta-D-ribose ⇌ aldehydo-D-ribose | intracellular | - | - | -
MNXR62118_i | H(+) + ADP + D-ribose 5-phosphate ⇌ aldehydo-D-ribose + ATP | intracellular | 2.7.1.15 | MetaCyc_GJ9Q_223_MONOMER | -
MNXR24137_i | uracil + an AP(apurinic or apyrimidinic) site created by glycosylic bond cleavage ⇌ a DNA with uracil | intracellular | 3.2.2.27 | MetaCyc_GJ9Q_1006_MONOMER or MetaCyc_GJ9Q_3216_MONOMER | -
MNXR24116_i | H(+) + S-adenosyl-L-homocysteine + a [protein]-N5-methyl-L-glutamine ⇌ S-adenosyl-L-methionine + a [protein]-L-glutamine | intracellular | - | MetaCyc_GJ9Q_1561_MONOMER | -
MNXR59168_i: S-adenosyl-L-methionine:tRNA 5-methylaminomethyl-2-thiouridine methyltransferase | H(+) + S-adenosyl-L-homocysteine + tRNA containing 5-methylaminomethyl-2-thiouridylate ⇌ S-adenosyl-L-methionine + a tRNA containing 5-aminomethyl-2-thiouridine | intracellular | 2.1.1.61 | MetaCyc_GJ9Q_867_MONOMER | -
MNXR19362_i: S-Adenosyl-L-methionine:unsaturated-phospholipid methyltransferase (cyclizing) | H(+) + S-adenosyl-L-homocysteine + a phospholipid cyclopropane fatty acid ⇌ a phospholipid olefinic fatty acid + S-adenosyl-L-methionine | intracellular | 2.1.1.79 | MetaCyc_GJ9Q_2691_MONOMER | -
MNXR57578_i | 2 H(+) + 2-iminoacetate + 5'-deoxyadenosine + L-methionine zwitterion + 4-methylphenol + an oxidized electron acceptor ⇌ S-adenosyl-L-methionine + AH2 + L-tyrosine zwitterion | intracellular | 4.1.99.19 | - | -
MNXR56677_i: succinate:acceptor oxidoreductase | AH2 + fumarate(2-) ⇌ succinate(2-) + an oxidized electron acceptor | intracellular | 1.3.99.1 | Mesil_1435 or Mesil_1436 or Mesil_1437 or Mesil_1438 or MetaCyc_GJ9Q_3447_MONOMER or MetaCyc_GJ9Q_289_MONOMER or MetaCyc_GJ9Q_1461_MONOMER or MetaCyc_GJ9Q_1462_MONOMER or MetaCyc_GJ9Q_1463_MONOMER | -
MNXR63676_i | AH2 + benzoylsuccinyl-CoA ⇌ 2-carboxymethyl-3-hydroxyphenylpropionyl-CoA + an oxidized electron acceptor | intracellular | - | MetaCyc_GJ9Q_1833_MONOMER | -
MNXR58323_i | 2 H2O + linoleate + an oxidized electron acceptor ⇌ AH2 + oleate + dioxygen | intracellular | 1.14.19.-, 1.14.19.6 | MetaCyc_GJ9Q_1091_MONOMER | -
MNXR62000_i | pyruvate + AH2 ⇌ (S)-lactate + an oxidized electron acceptor | intracellular | - | MetaCyc_GJ9Q_1032_MONOMER | -
MNXR56597_i: (R)-2-hydroxy-acid:acceptor 2-oxidoreductase | pyruvate + AH2 ⇌ (R)-lactate + an oxidized electron acceptor | intracellular | 1.1.99.6 | MetaCyc_GJ9Q_1031_MONOMER or MetaCyc_GJ9Q_1533_MONOMER | -
MNXR62396_i | 2 H2O + chlorite + an oxidized electron acceptor ⇌ H(+) + perchlorate + AH2 | intracellular | 1.97.1.- | MetaCyc_GJ9Q_253_MONOMER | -
MNXR57803_i: Chlorite:acceptor oxidoreductase | H(+) + H2O + chlorite + an oxidized electron acceptor ⇌ AH2 + chlorate | intracellular | 1.97.1.1 | MetaCyc_GJ9Q_253_MONOMER | -
MNXR58298_i | H2O + carbon monoxide + an oxidized electron acceptor ⇌ CO(2) + AH2 | intracellular | 1.2.99.2 | MetaCyc_GJ9Q_2740_MONOMER | -
MNXR63289_i | H(+) + 2-acetyllactate + an oxidized electron acceptor ⇌ CO(2) + butane-2,3-dione + AH2 | intracellular | - | - | -
MNXR62055_i | H2O + 3-demethylubiquinol-8 + an oxidized electron acceptor ⇌ 5-methoxy-2-methyl-3-octaprenylhydroquinone + AH2 + dioxygen | intracellular | 1.14.-.- | - | -
MNXR36762_i | H(+) + 5-methoxy-2-methyl-3-octaprenylhydroquinone + S-adenosyl-L-homocysteine ⇌ S-adenosyl-L-methionine + 6-methoxy-2-octaprenylhydroquinone | intracellular | 2.1.1.201 | MetaCyc_GJ9Q_650_MONOMER | -
MNXR57577_i | 3 H(+) + 5'-deoxyadenosine + formate + L-methionine zwitterion + 4-amino-2-methyl-5-phosphonatomethylpyrimidine(2-) + carbon monoxide ⇌ S-adenosyl-L-methionine + 5-amino-1-(5-phosphonato-D-ribosyl)imidazol-3-ium | intracellular | 4.1.99.17 | MetaCyc_GJ9Q_374_MONOMER | -
MNXR1632_i | H(+) + S-adenosyl-L-homocysteine + ubiquinol-8 ⇌ S-adenosyl-L-methionine + 3-demethylubiquinol-8 | intracellular | 2.1.1.64 | - | -
MNXR57541_i | H(+) + S-adenosyl-L-homocysteine + N1-methylguanine9 in tRNA ⇌ guanine9 in tRNA + S-adenosyl-L-methionine | intracellular | 2.1.1.221 | MetaCyc_GJ9Q_2316_MONOMER | -
MNXR57540_i | H(+) + S-adenosyl-L-homocysteine + N1-methylguanine37 in tRNA ⇌ guanine37 in tRNA + S-adenosyl-L-methionine | intracellular | 2.1.1.228 | MetaCyc_GJ9Q_2316_MONOMER | -
MNXR24277_i | S-adenosyl-L-homocysteine + a methylated ribosomal protein L11 ⇌ S-adenosyl-L-methionine + a non-methylated ribosomal protein L11 | intracellular | - | MetaCyc_GJ9Q_2036_MONOMER | -
MNXR56309_i: NADH:acceptor oxidoreductase | H(+) + NADH(2-) + an oxidized electron acceptor ⇌ AH2 + NAD(+) | intracellular | 1.6.99.3, 1.6.99.5 | MetaCyc_GJ9Q_1296_MONOMER or MetaCyc_GJ9Q_1298_MONOMER or MetaCyc_GJ9Q_1300_MONOMER or MetaCyc_GJ9Q_1293_MONOMER or MetaCyc_GJ9Q_1297_MONOMER or MetaCyc_GJ9Q_1299_MONOMER or MetaCyc_GJ9Q_1301_MONOMER or MetaCyc_GJ9Q_1302_MONOMER or MetaCyc_GJ9Q_1536_MONOMER or MetaCyc_GJ9Q_3487_MONOMER | -
MNXR57817_i: hydrogen:(acceptor) oxidoreductase | AH2 ⇌ an oxidized electron acceptor + H2 | intracellular | 1.12.1.2, 1.12.2.1, 1.12.99.6 | MetaCyc_GJ9Q_3271_MONOMER | -
MNXR62680_i | AH2 + (2E)-3-[(3aS,4S,5R,7aS)-5-hydroxy-7a-methyl-1-oxo-octahydro-1H-inden-4-yl]prop-2-enoyl-CoA ⇌ 5-hydroxy-3-[(3aS,4S,5R,7aS)-7a-methyl-1,5-dioxo-octahydro-1H-inden-4-yl]propanoyl-CoA + an oxidized electron acceptor | intracellular | 1.3.99.- | MetaCyc_GJ9Q_300_MONOMER | -
MNXR22342_i | H(+) + NADPH + 3-[(3aS,4S,7aS)-7a-methyl-1,5-dioxo-octahydro-1H-inden-4-yl]propanoyl-CoA ⇌ 5-hydroxy-3-[(3aS,4S,5R,7aS)-7a-methyl-1,5-dioxo-octahydro-1H-inden-4-yl]propanoyl-CoA + NADP(+) | intracellular | 1.1.1.145 | - | -
MNXR20971_i | H(+) + a trans-Δ3-cis-Δ9-hexadecenoyl-[acp] + NADPH ⇌ NADP(+) + a palmitoleoyl-[acp] | intracellular | 1.3.1.10 | - | -
MNXR37888_i | H2O + a palmitoleoyl-[acp] ⇌ H(+) + holo-[acyl-carrier protein] + palmitoleate | intracellular | 3.1.2.14 | - | -
MNXR38095_i | UDP-N-acetyl-alpha-D-glucosamine(2-) + an (3R)-3-hydroxymyristoyl-[acp] ⇌ UDP-3-O-[(3R)-3-hydroxytetradecanoyl]-N-acetyl-alpha-D-glucosamine + holo-[acyl-carrier protein] | intracellular | 2.3.1.129 | MetaCyc_GJ9Q_882_MONOMER | -
MNXR62757_i | holo-[acyl-carrier protein] + a [glycine-cleavage complex H protein] N6-octanoyl-L-lysine ⇌ an octanoyl-[acp] + glycine cleavage system lipoyl carrier | intracellular | 2.3.1.181 | MetaCyc_GJ9Q_848_MONOMER | -
MNXR23950_i | H(+) + NADH(2-) + a trans oct-2-enoyl-[acp] ⇌ an octanoyl-[acp] + NAD(+) | intracellular | 1.3.1.9 | - | -
MNXR37882_i | CO(2) + a 3-oxo-decanoyl-[acp] + holo-[acyl-carrier protein] ⇌ an octanoyl-[acp] + a malonyl-[acp] | intracellular | 2.3.1.41 | - | -
MNXR63794_i | H(+) + an octanoyl-[acp] + malonyl-CoA ⇌ CoA + CO(2) + a 3-oxo-decanoyl-[acp] | intracellular | 2.3.1.41 | MetaCyc_GJ9Q_2606_MONOMER | -
MNXR23871_i | H(+) + NADPH + a 3-oxo-decanoyl-[acp] ⇌ NADP(+) + an (R)-3-hydroxydecanoyl-[acp] | intracellular | 1.1.1.100 | - | -
MNXR20342_i | H2O + a trans-Δ2-decenoyl-[acp] ⇌ an (R)-3-hydroxydecanoyl-[acp] | intracellular | 4.2.1.59 | - | -
MNXR23894_i | H(+) + a cis-vaccen-2-enoyl-[acp] + NADPH ⇌ a cis-vaccenoyl-[acp] + NADP(+) | intracellular | - | - | -
MNXR37890_i | H(+) + cis-vaccenate + holo-[acyl-carrier protein] ⇌ a cis-vaccenoyl-[acp] + H2O | intracellular | 3.1.2.14 | - | -
MNXR62989_i | H(+) + NADPH + 3-oxo-docosapentaenoyl-CoA ⇌ NADP(+) + 3-hydroxy-docosapentaenoyl-CoA | intracellular | 1.1.1.100 | MetaCyc_GJ9Q_2603_MONOMER | -
MNXR21506_i | H(+) + a 3-oxo-glutaryl-[acp] methyl ester + NADPH ⇌ a 3R-hydroxyglutaryl-[acp] methyl ester + NADP(+) | intracellular | 1.1.1.100 | MetaCyc_GJ9Q_2603_MONOMER | -
MNXR19616_i | H(+) + NADPH + a 3-oxoacyl-[acp] ⇌ NADP(+) + a (3R)-3-hydroxyacyl-[acyl-carrier protein] | intracellular | 1.1.1.100 | MetaCyc_GJ9Q_2603_MONOMER | -
MNXR19611_i | H2O + a trans-2-enoyl-[acyl-carrier protein] ⇌ a (3R)-3-hydroxyacyl-[acyl-carrier protein] | intracellular | 4.2.1.59 | MetaCyc_GJ9Q_881_MONOMER | -
MNXR23888_i | H(+) + a 3-oxo-petroslinoyl-[acp] + NADPH ⇌ a (R)-3-hydroxypetroselinoyl-[acp] + NADP(+) | intracellular | 1.1.1.100 | - | -
MNXR23889_i | a petrosel-2-enoyl-[acp] + H2O ⇌ a (R)-3-hydroxypetroselinoyl-[acp] | intracellular | 4.2.1.- | - | -
MNXR64039_i | H(+) + a cis-delta13-3-oxo-C32:1-[acp] + NADPH ⇌ a cis-delta13-3-hydroxyC32:1-[acp] + NADP(+) | intracellular | 1.1.1.100 | - | -
MNXR64051_i | H(+) + a cis-delta15-3-oxo-C34:1-[acp] + NADPH ⇌ a cis-delta15-3-hydroxyC34:1-[acp] + NADP(+) | intracellular | 1.1.1.100 | - | -
MNXR64059_i | H(+) + a cis,cis-delta19,37-3-oxo-C56:2-[acp] + NADPH ⇌ a cis,cis-delta19,37-3-hydroxy-C56:2-[acp] + NADP(+) | intracellular | 1.1.1.100 | MetaCyc_GJ9Q_2603_MONOMER | -
MNXR64065_i | H(+) + a cis,cis-delta15,27-3-oxo-C46:2-[acp] + NADPH ⇌ a cis,cis-delta15,27-3-hydroxyC46:2-[acp] + NADP(+) | intracellular | 1.1.1.100 | MetaCyc_GJ9Q_2603_MONOMER | -
MNXR64073_i | H(+) + a cis,cis-delta9,27-3-oxo-C46:2-[acp] + NADPH ⇌ a cis,cis-delta9,27-3-hydroxyC46:2-[acp] + NADP(+) | intracellular | 1.1.1.100 | MetaCyc_GJ9Q_2603_MONOMER | -
MNXR64052_i | H(+) + a cis-delta7-3-oxo-C26:1-[acp] + NADPH ⇌ a cis-delta7-3-hydroxyC26:1-[acp] + NADP(+) | intracellular | 1.1.1.100 | - | -
MNXR23878_i | H(+) + NADPH + a 3-oxo-myristoyl-[acp] ⇌ NADP(+) + an (3R)-3-hydroxymyristoyl-[acp] | intracellular | 1.1.1.100 | - | -
MNXR38093_i | H(+) + UDP-2,3-bis(3-hydroxytetradecanoyl)-D-glucosamine(2-) + holo-[acyl-carrier protein] ⇌ UDP-3-O-[(3R)-3-hydroxytetradecanoyl]-D-glucosamine(1-) + an (3R)-3-hydroxymyristoyl-[acp] | intracellular | 2.3.1.191 | MetaCyc_GJ9Q_878_MONOMER | -
MNXR23879_i | H2O + a trans tetradec-2-enoyl-[acp] ⇌ an (3R)-3-hydroxymyristoyl-[acp] | intracellular | 4.2.1.59 | - | -
MNXR24130_i | H(+) + a 3-oxo-cis-Δ5-dodecenoyl-[acp] + NADPH ⇌ a 3R-hydroxy cis Δ5-dodecenoyl-[acp] + NADP(+) | intracellular | 1.1.1.100 | MetaCyc_GJ9Q_2603_MONOMER | -
MNXR24131_i | a trans-Δ3-cis-Δ5-dodecenoyl-[acp] + H2O ⇌ a 3R-hydroxy cis Δ5-dodecenoyl-[acp] | intracellular | 4.2.1.59 | MetaCyc_GJ9Q_881_MONOMER | -
MNXR64011_i | H(+) + a cis,cis-delta13,31-3-oxo-C50:2-[acp] + NADPH ⇌ a cis,cis-delta13,31-3-hydroxy C50:2-[acp] + NADP(+) | intracellular | 1.1.1.100 | MetaCyc_GJ9Q_2603_MONOMER | -
MNXR24442_i | NADPH + a 3-oxo-behenoyl-[acp] ⇌ NADP(+) + a (R)-3-hydroxybehenoyl-[acp] | intracellular | 1.1.1.100 | MetaCyc_GJ9Q_2603_MONOMER | -
MNXR24505_i | H2O + a trans-docos-2-enoyl-[acp] ⇌ a (R)-3-hydroxybehenoyl-[acp] | intracellular | 4.2.1.- | - | -
MNXR23868_i | H(+) + NADPH + a 3-oxo-octanoyl-[acp] ⇌ a (R)-3-hydroxyoctanoyl-[acp] + NADP(+) | intracellular | 1.1.1.100 | - | -
MNXR20007_i | H2O + a trans oct-2-enoyl-[acp] ⇌ a (R)-3-hydroxyoctanoyl-[acp] | intracellular | 4.2.1.59 | - | -
MNXR64037_i | H(+) + a cis,cis-delta9,21-3-oxo-C40:2-[acp] + NADPH ⇌ a cis,cis-delta9,21-3-hydroxyC40:2-[acp] + NADP(+) | intracellular | 1.1.1.100 | MetaCyc_GJ9Q_2603_MONOMER | -
MNXR64025_i | H(+) + a cis,cis-delta17,35-3-oxo-C54:2-[acp] + NADPH ⇌ a cis,cis-delta17,35-3-hydroxyC54:2-[acp] + NADP(+) | intracellular | 1.1.1.100 | MetaCyc_GJ9Q_2603_MONOMER | -
MNXR64058_i | H(+) + a cis,cis-delta5,17-3-oxo-C36:2-[acp] + NADPH ⇌ a cis,cis-delta5,17-3-hydroxyC36:2[acp] + NADP(+) | intracellular | 1.1.1.100 | MetaCyc_GJ9Q_2603_MONOMER | -
MNXR62516_i | H(+) + H(+) + apo-4'-lycopenoate + NADPH ⇌ apo-4'-lycopenal + H2O + NADP(+) | intracellular | 1.2.1.- | MetaCyc_GJ9Q_2118_MONOMER | -
MNXR23874_i | H(+) + NADPH + a 3-oxo-dodecanoyl-[acp] ⇌ a (R)-3-hydroxydodecanoyl-[acp] + NADP(+) | intracellular | 1.1.1.100 | - | -
MNXR23875_i | H2O + a trans dodec-2-enoyl-[acp] ⇌ a (R)-3-hydroxydodecanoyl-[acp] | intracellular | 4.2.1.59 | - | -
MNXR64075_i | H(+) + a cis,cis-delta11,23-3-oxo-C42:2-[acp] + NADPH ⇌ a cis,cis-delta11,23-3-hydroxyC42:2-[acp] + NADP(+) | intracellular | 1.1.1.100 | MetaCyc_GJ9Q_2603_MONOMER | -
MNXR5632_i | H(+) + oxalatosuccinate(3-) + NADPH ⇌ D-threo-isocitrate(3-) + NADP(+) | intracellular | 1.1.1.-, 1.1.1.42 | MetaCyc_GJ9Q_1715_MONOMER or MetaCyc_GJ9Q_1316_MONOMER | -
MNXR3074_i | D-threo-isocitrate(3-) ⇌ succinate(2-) + glyoxylate | intracellular | 4.1.3.1 | MetaCyc_GJ9Q_1027_MONOMER | -
MNXR22522_i | 2 H2O + acetyl-CoA(4-) ⇌ 5 H(+) + CoA + glyoxylate | intracellular | - | - | -
MNXR62931_i | H(+) + 2-iminoacetate + H2O ⇌ NH4(+) + glyoxylate | intracellular | 1.4.3.19 | - | -
MNXR63351_i | 2 H(+) + H2O + dioxygen + 4-Imidazolone-5-propanoate ⇌ NH4(+) + formate + 4-oxoglutaramate | intracellular | - | - | -
MNXR7342_i: Formyl-L-methionyl peptide amidohydrolase | H2O + formyl-L-methionyl peptide ⇌ H(+) + formate + methionyl peptide | intracellular | 3.5.1.88 | MetaCyc_GJ9Q_165_MONOMER | -
MNXR22038_i | H(+) + a reduced hydrogenase 3 + CO(2) ⇌ an oxidized hydrogenase 3 + formate | intracellular | - | - | -
MNXR62576_i | 2 H(+) + a reduced hydrogenase 3 ⇌ an oxidized hydrogenase 3 + H2 | intracellular | - | MetaCyc_GJ9Q_3271_MONOMER | -
MNXR63898_i | 2 H(+) + H2 + a menaquinone ⇌ 2 H(+) + a menaquinol | intracellular | 1.12.99.6 | MetaCyc_GJ9Q_3271_MONOMER | -
MNXR63934_i | protoporphyrinogen(2-) + 3 a menaquinone ⇌ 3 a menaquinol + Protoporphyrin | intracellular | 1.3.5.3 | - | -
MNXR52452_i | a menaquinol + oxaloacetate ⇌ a menaquinone + (S)-malate | intracellular | 1.1.5.4 | - | -
MNXR52112_i | succinate(2-) + a menaquinone ⇌ a menaquinol + fumarate(2-) | intracellular | 1.3.5.4 | MetaCyc_GJ9Q_3447_MONOMER or MetaCyc_GJ9Q_289_MONOMER | -
MNXR52426_i | 2 H(+) + nitrite + H2O + a menaquinone ⇌ 2 H(+) + nitrate + a menaquinol | intracellular | 1.7.5.1 | MetaCyc_GJ9Q_250_MONOMER | -
MNXR62049_i | nitrite + ferricytochrome ⇌ nitrate + ferrocytochrome | intracellular | 1.9.6.1 | MetaCyc_GJ9Q_250_MONOMER | -
MNXR22505_i | L-canavanine + fumarate(2-) ⇌ canavaninosuccinate | intracellular | 4.3.2.1 | MetaCyc_GJ9Q_2400_MONOMER | -
MNXR37177_i | a quinone + (S)-malate ⇌ a quinol + oxaloacetate | intracellular | 1.1.5.4 | MetaCyc_GJ9Q_1032_MONOMER | -
MNXR6776_i | oxaloacetate + phosphate ⇌ bicarbonate + phosphoenolpyruvate | intracellular | 4.1.1.31 | MetaCyc_GJ9Q_1684_MONOMER | -
MNXR56779_i: hydrogen:ferredoxin oxidoreductase | 2 H(+) + reduced ferredoxin ⇌ oxidized ferredoxin + H2 | intracellular | 1.12.7.2, 1.12.99.- | MetaCyc_GJ9Q_3271_MONOMER | -
MNXR57132_i | H(+) + CO(2) + reduced ferredoxin ⇌ oxidized ferredoxin + H2O + carbon monoxide | intracellular | 1.2.7.4 | MetaCyc_GJ9Q_2740_MONOMER | -
MNXR61853_i | CoA + a [methyl-Co(III) corrinoid Fe-S protein] + carbon monoxide ⇌ acetyl-CoA(4-) + a [Co(I) corrinoid Fe-S protein] | intracellular | 2.3.1.169 | - | -
MNXR20546_i | 5-methyltetrahydrofolate(2-) + a [Co(I) corrinoid Fe-S protein] ⇌ (6S)-5,6,7,8-tetrahydrofolate + a [methyl-Co(III) corrinoid Fe-S protein] | intracellular | 2.1.1.258 | - | -
MNXR61490_i | H(+) + a tRNA containing 5-methyluridine54 + (6S)-5,6,7,8-tetrahydrofolate + FAD ⇌ (6R)-5,10-methylenetetrahydrofolate + FADH2 + a tRNA uridine54 | intracellular | 2.1.1.74 | MetaCyc_GJ9Q_2379_MONOMER | -
MNXR18591_i: R09093 | (6R)-5,10-methylenetetrahydrofolate + H2O ⇌ formaldehyde + (6S)-5,6,7,8-tetrahydrofolate | intracellular | - | - | -
MNXR62026_i | (6S)-5,6,7,8-tetrahydrofolate + N-formylmethionyl-tRNA(fMet) ⇌ 10-formyltetrahydrofolate(2-) + L-methionyl-tRNA(fMet) | intracellular | 2.1.2.9 | MetaCyc_GJ9Q_166_MONOMER | -
MNXR55229_i | 3 H(+) + acetyl-CoA(4-) + 3-hydroxyadipyl-CoA ⇌ CoA + 2-[(1R,6S)-1,6-dihydroxycyclohexa-2,4-dien-1-yl]acetyl-coA + 2 H2O | intracellular | - | MetaCyc_GJ9Q_1268_MONOMER or MetaCyc_GJ9Q_1738_MONOMER or MetaCyc_GJ9Q_1740_MONOMER or MetaCyc_GJ9Q_3054_MONOMER | -
MNXR63875_i | a biotinylated [BCCP dimer] + malonyl-CoA ⇌ a carboxylated-biotinylated [BCCP dimer] + acetyl-CoA(4-) | intracellular | 6.4.1.2 | MetaCyc_GJ9Q_197_MONOMER | -
MNXR61995_i | CoA + 3-oxo-fatty acyl-CoA(4-) ⇌ acetyl-CoA(4-) + a 2,3,4-saturated fatty acyl CoA | intracellular | 2.3.1.16 | MetaCyc_GJ9Q_1838_MONOMER | -
MNXR63113_i | CoA + 3-oxodecanoyl-CoA ⇌ acetyl-CoA(4-) + octanoyl-CoA(4-) | intracellular | 2.3.1.16 | - | -
MNXR21332_i | CoA + 4-hydroxybenzoyl-acetyl-CoA ⇌ acetyl-CoA(4-) + 4-hydroxybenzoyl-CoA(4-) | intracellular | 2.3.1.16 | MetaCyc_GJ9Q_1838_MONOMER | -
MNXR62627_i | CoA + 3-oxohexanoyl-CoA ⇌ acetyl-CoA(4-) + butanoyl-CoA | intracellular | 2.3.1.16 | - | -
MNXR22325_i | CoA + 3,22-dioxochol-4-en-24-oyl-CoA ⇌ acetyl-CoA(4-) + 3-oxo-23,24-bisnorchol-4-en-22-oyl-CoA | intracellular | 2.3.1.16 | MetaCyc_GJ9Q_1838_MONOMER | -
MNXR19386_i | CoA + CO(2) + an acetoacetyl-[acp] ⇌ acetyl-CoA(4-) + a malonyl-[acp] | intracellular | 2.3.1.180 | MetaCyc_GJ9Q_2367_MONOMER or MetaCyc_GJ9Q_2601_MONOMER | -
MNXR37880_i | CO(2) + a 3-oxo-hexanoyl-[acp] + holo-[acyl-carrier protein] ⇌ a butyryl-[acp] + a malonyl-[acp] | intracellular | 2.3.1.41 | MetaCyc_GJ9Q_2606_MONOMER | -
MNXR23948_i | H(+) + NADH(2-) + a crotonyl-[acp] ⇌ a butyryl-[acp] + NAD(+) | intracellular | 1.3.1.9 | MetaCyc_GJ9Q_311_MONOMER | -
MNXR63792_i | H(+) + a butyryl-[acp] + malonyl-CoA ⇌ CoA + CO(2) + a 3-oxo-hexanoyl-[acp] | intracellular | 2.3.1.41 | MetaCyc_GJ9Q_2606_MONOMER | -
MNXR23864_i | H(+) + NADPH + a 3-oxo-hexanoyl-[acp] ⇌ an (R)-3-hydroxyhexanoyl-[acp] + NADP(+) | intracellular | 1.1.1.100 | - | -
MNXR23865_i | H2O + a trans hex-2-enoyl-[acp] ⇌ an (R)-3-hydroxyhexanoyl-[acp] | intracellular | 4.2.1.59 | - | -
MNXR23861_i | H(+) + NADPH + an acetoacetyl-[acp] ⇌ NADP(+) + a (R)-3-hydroxybutanoyl-[acp] | intracellular | 1.1.1.100 | MetaCyc_GJ9Q_2603_MONOMER | -
MNXR20006_i | H2O + a crotonyl-[acp] ⇌ a (R)-3-hydroxybutanoyl-[acp] | intracellular | 4.2.1.59 | - | -
MNXR3069_i | D-threo-isocitrate(3-) + NADP(+) ⇌ CO(2) + 2-oxoglutarate + NADPH | intracellular | 1.1.1.42 | MetaCyc_GJ9Q_1715_MONOMER or MetaCyc_GJ9Q_1316_MONOMER | -
MNXR19607_i | 2 H(+) + a [2-oxoglutarate dehydrogenase E2 protein] N6-lipoyl-L-lysine + 2-oxoglutarate ⇌ a [2-oxoglutarate dehydrogenase E2 protein] N6-S-succinyldihydrolipoyl-L-lysine + CO(2) | intracellular | 1.2.4.2 | MetaCyc_GJ9Q_1980_MONOMER | -
MNXR63852_i | H(+) + a [2-oxoglutarate dehydrogenase E2 protein] N6-dihydrolipoyl-L-lysine + succinyl-CoA ⇌ CoA + a [2-oxoglutarate dehydrogenase E2 protein] N6-S-succinyldihydrolipoyl-L-lysine | intracellular | 2.3.1.61 | MetaCyc_GJ9Q_1981_MONOMER | -
MNXR61462_i | 2 H(+) + 2 ferrocytochrome b-561 + CO(2) ⇌ 2 ferricytochrome b-561 + H2O + carbon monoxide | intracellular | 1.2.2.4 | MetaCyc_GJ9Q_2740_MONOMER | -
MNXR63795_i | H(+) + a decanoyl-[acp] + malonyl-CoA ⇌ CoA + CO(2) + a 3-oxo-dodecanoyl-[acp] | intracellular | 2.3.1.41 | MetaCyc_GJ9Q_2606_MONOMER | -
MNXR37883_i | CO(2) + a 3-oxo-dodecanoyl-[acp] + holo-[acyl-carrier protein] ⇌ a decanoyl-[acp] + a malonyl-[acp] | intracellular | 2.3.1.41 | MetaCyc_GJ9Q_2606_MONOMER | -
MNXR23951_i | H(+) + NADH(2-) + a trans-Δ2-decenoyl-[acp] ⇌ a decanoyl-[acp] + NAD(+) | intracellular | 1.3.1.9 | - | -
MNXR23934_i | H(+) + NADH(2-) + a trans-octadec-2-enoyl-[acp] ⇌ a stearoyl-[acp] + NAD(+) | intracellular | 1.3.1.9 | MetaCyc_GJ9Q_311_MONOMER | -
MNXR63775_i | H2O + a stearoyl-[acp] ⇌ H(+) + stearate + holo-[acyl-carrier protein] | intracellular | 3.1.2.14 | - | -
RXN3O-1803 | a palmitoyl-[acp] + a malonyl-[acp] ⇌ a 3-oxo-stearoyl-[acp] + CO(2) + holo-[acyl-carrier protein] | intracellular | - | MetaCyc_GJ9Q_2606_MONOMER | -
MNXR63788_i | H(+) + a palmitoyl-[acp] + malonyl-CoA ⇌ a 3-oxo-stearoyl-[acp] + CoA + CO(2) | intracellular | 2.3.1.41 | MetaCyc_GJ9Q_2606_MONOMER | -
MNXR23932_i | H(+) + a 3-oxo-stearoyl-[acp] + NADPH ⇌ a (R)-3-hydroxystearoyl-[acp] + NADP(+) | intracellular | 1.1.1.100 | - | -
MNXR23933_i | a trans-octadec-2-enoyl-[acp] + H2O ⇌ a (R)-3-hydroxystearoyl-[acp] | intracellular | 4.2.1.59 | - | -
MNXR62733_i | H(+) + NADPH + 3-oxo-eicosatrienoyl-CoA ⇌ NADP(+) + 3-hydroxy-eicosatrienoyl-CoA | intracellular | 1.1.1.100 | MetaCyc_GJ9Q_2603_MONOMER | -
MNXR64086_i | H(+) + a cis-delta17-3-oxo-C36:1-[acp] + NADPH ⇌ a cis-delta17-3-hydroxyC36:1-[acp] + NADP(+) | intracellular | 1.1.1.100 | - | -
MNXR20969_i | H(+) + a 3-oxo-cis-Δ9-hexadecenoyl-[acp] + NADPH ⇌ a 3R-hydroxy cis Δ9-hexadecenoyl-[acp] + NADP(+) | intracellular | 1.1.1.100 | - | -
MNXR20970_i | a 3R-hydroxy cis Δ9-hexadecenoyl-[acp] ⇌ a trans-Δ3-cis-Δ9-hexadecenoyl-[acp] + H2O | intracellular | 4.2.1.59 | - | -
MNXR62742_i | H(+) + NADPH + a 3-oxo-docosapentaenoyl [acp] ⇌ NADP(+) + 3R-hydroxy-docosapentaenoyl [acp] | intracellular | 1.1.1.100 | - | -
MNXR64056_i | H(+) + a cis,cis-delta7,25-3-oxo-C44:2-[acp] + NADPH ⇌ a cis,cis-delta7,25-3-hydroxyC44:2-[acp] + NADP(+) | intracellular | 1.1.1.100 | MetaCyc_GJ9Q_2603_MONOMER | -
RXN-14023 | glycolaldehyde + H(+) + NADPH ⇌ ethylene glycol + NADP(+) | intracellular | - | MetaCyc_GJ9Q_2118_MONOMER | -
MNXR56780_i: hydrogen:NADP+ oxidoreductase | H(+) + NADPH ⇌ NADP(+) + H2 | intracellular | 1.12.1.2, 1.12.1.3 | MetaCyc_GJ9Q_3271_MONOMER | -
MNXR57497_i: hydrogen:NAD+, ferredoxin oxidoreductase | 5 H(+) + NADH(2-) + 2 reduced ferredoxin ⇌ 2 oxidized ferredoxin + NAD(+) + 2 H2 | intracellular | 1.12.1.4 | MetaCyc_GJ9Q_3271_MONOMER | -
MNXR61343_i: L-glutamate:ferredoxin oxidoreductase (deaminating) | 3 H(+) + NH4(+) + 2 reduced ferredoxin + 2-oxoglutarate ⇌ 2 oxidized ferredoxin + H2O + L-glutamate | intracellular | 1.4.7.1 | MetaCyc_GJ9Q_1734_MONOMER | -
MNXR63614_i | 2 H2O + 2 ATP + 2 L-glutamine zwitterion + cobyrinate ⇌ 3 H(+) + 2 ADP + 2 L-glutamate + 2 phosphate + cob(II)yrinic acid a,c diamide(4-) | intracellular | 6.3.5.11 | MetaCyc_GJ9Q_3721_MONOMER or MetaCyc_GJ9Q_3249_MONOMER | -
MNXR37110_i | ATP + an N10-formyl-tetrahydrofolate + L-glutamate ⇌ ADP + an N10-formyl-tetrahydrofolate + phosphate | intracellular | 6.3.2.17 | MetaCyc_GJ9Q_358_MONOMER or MetaCyc_GJ9Q_2543_MONOMER | -
MNXR37935_i | a 5,10-methylene-tetrahydrofolate + ATP + L-glutamate ⇌ a 5,10-methylene-tetrahydrofolate + ADP + phosphate | intracellular | 6.3.2.17 | MetaCyc_GJ9Q_358_MONOMER or MetaCyc_GJ9Q_2543_MONOMER | -
MNXR37108_i | a tetrahydrofolate-glutamate + ATP + L-glutamate ⇌ a tetrahydrofolate-glutamate + ADP + phosphate | intracellular | 6.3.2.17 | MetaCyc_GJ9Q_358_MONOMER or MetaCyc_GJ9Q_2543_MONOMER | -
MNXR56781_i: Hydrogen:NAD+ oxidoreductase | H(+) + NADH(2-) ⇌ NAD(+) + H2 | intracellular | 1.12.1.2, 1.8.1.15 | MetaCyc_GJ9Q_3271_MONOMER | -
MNXR24001_i | H2O + NAD(+) + 3-dimethylsulfoniopropionaldehyde ⇌ 2 H(+) + NADH(2-) + S,S-dimethyl-beta-propiothetin | intracellular | 1.2.1.3 | MetaCyc_GJ9Q_2352_MONOMER | -
MNXR23949_i | H(+) + NADH(2-) + a trans hex-2-enoyl-[acp] ⇌ a hexanoyl-[acp] + NAD(+) | intracellular | 1.3.1.9 | - | -
MNXR37881_i | CO(2) + a 3-oxo-octanoyl-[acp] + holo-[acyl-carrier protein] ⇌ a malonyl-[acp] + a hexanoyl-[acp] | intracellular | 2.3.1.41 | - | -
MNXR64018_i | a cis-delta19-C38:1-[acp] + a malonyl-[acp] ⇌ a cis-delta21-3-oxo-C40:1-[acp] + CO(2) + holo-[acyl-carrier protein] | intracellular | 2.3.1.41 | MetaCyc_GJ9Q_2606_MONOMER | -
MNXR64043_i | H(+) + a cis-delta21-3-oxo-C40:1-[acp] + NADPH ⇌ a cis-delta21-3-hydroxyC40:1-[acp] + NADP(+) | intracellular | 1.1.1.100 | - | -
MNXR64080_i | H(+) + a cis-delta5-3-oxo-C24:1-[acp] + NADPH ⇌ a cis-delta5-3-hydroxyC24:1-[acp] + NADP(+) | intracellular | 1.1.1.100 | - | -